Saccharomyces cerevisiae-M-839.6428285154482 (SandraCastilloPriego/CarveFungi): Inositol phosphate metabolism
Organism: Saccharomyces cerevisiae
14 reactions and 11 genes.
The model file names no subsystems; reactions are grouped by the subsystem or pathway that their identifiers have in BiGG, VMH, KEGG or MetaCyc, so a group may be only a fragment of its pathway.

reaction | equation | compartment | EC | gene rule | PMID
UF01376_N: ATP:1-Phosphatidyl-1D-myo-inositol 4-phosphotransferase (2.7.1.67) | ATP(4-) + 1-phosphatidyl-1D-myo-inositol(1-) → ADP(3-) + H+ + 1-phosphatidyl-1D-myo-inositol 4-phosphate(3-) | nucleus | 2.7.1.67 | NP_013408.1 | -
UF01377_N: ATP:1-phosphatidyl-1D-myo-inositol-4-phosphate 5-phosphotransferase (2.7.1.68) | ATP(4-) + 1-phosphatidyl-1D-myo-inositol 4-phosphate(3-) → ADP(3-) + H+ + 1-phosphatidyl-1D-myo-inositol 4,5-bisphosphate(5-) | nucleus | 2.7.1.68 | NP_010494.1 | -
UF01485_R: CDP-diacylglycerol:myo-inositol 3-phosphatidyltransferase (2.7.8.11) | CDP-diacylglycerol(2-) + myo-Inositol → CMP(2-) + H+ + 1-phosphatidyl-1D-myo-inositol(1-) | endoplasmic reticulum | 2.7.8.11 | - | -
UF01295_R: ATP:1-phosphatidyl-1D-myo-inositol 3-phosphotransferase (2.7.1.137|2.7.1.154) | ATP(4-) + 1-phosphatidyl-1D-myo-inositol(1-) → ADP(3-) + H+ + 1-phosphatidyl-1D-myo-inositol 3-phosphate(3-) | endoplasmic reticulum | 2.7.1.137, 2.7.1.154, 2.7.11.1 | - | -
UF01295_C: ATP:1-phosphatidyl-1D-myo-inositol 3-phosphotransferase (2.7.1.137|2.7.1.154) | ATP(4-) + 1-phosphatidyl-1D-myo-inositol(1-) → ADP(3-) + H+ + 1-phosphatidyl-1D-myo-inositol 3-phosphate(3-) | cytosol | 2.7.1.137, 2.7.1.154, 2.7.11.1 | NP_013341.1 or NP_009465.2 | -
UF01299_C: ATP:1-phosphatidyl-1D-myo-inositol-3-phosphate 5-phosphotransferase (2.7.1.150) | ATP(4-) + 1-phosphatidyl-1D-myo-inositol 3-phosphate(3-) → ADP(3-) + H+ + 1-phosphatidyl-1D-myo-inositol 3,5-bisphosphate(5-) | cytosol | 2.7.1.150 | NP_116674.2 | -
UF01662_C: 1-Phosphatidyl-1D-myo-inositol 3-phosphate 3-phosphohydrolase (3.1.3.64|3.1.3.67) | water + 1-phosphatidyl-1D-myo-inositol 3-phosphate(3-) → hydrogenphosphate + 1-phosphatidyl-1D-myo-inositol(1-) | cytosol | 3.1.3.64, 3.1.3.67 | NP_012644.1 or NP_014271.3 | -
UF01376_C: ATP:1-Phosphatidyl-1D-myo-inositol 4-phosphotransferase (2.7.1.67) | ATP(4-) + 1-phosphatidyl-1D-myo-inositol(1-) → ADP(3-) + H+ + 1-phosphatidyl-1D-myo-inositol 4-phosphate(3-) | cytosol | 2.7.1.67 | NP_013408.1 | -
UF01377_C: ATP:1-phosphatidyl-1D-myo-inositol-4-phosphate 5-phosphotransferase (2.7.1.68) | ATP(4-) + 1-phosphatidyl-1D-myo-inositol 4-phosphate(3-) → ADP(3-) + H+ + 1-phosphatidyl-1D-myo-inositol 4,5-bisphosphate(5-) | cytosol | 2.7.1.68 | NP_010494.1 | -
UF01634_C: Phosphatidyl-myo-inositol-4.5-bisphosphate 4-phosphohydrolase (3.1.3.36) | water + 1-phosphatidyl-1D-myo-inositol 4,5-bisphosphate(5-) → hydrogenphosphate + 1-phosphatidyl-1D-myo-inositol 4-phosphate(3-) | cytosol | 3.1.3.36 | NP_014293.1 | -
UF01695_C: 1-Phosphatidyl-1D-myo-inositol-4.5-bisphosphate inositoltrisphosphohydrolase (3.1.4.11) | water + 1-phosphatidyl-1D-myo-inositol 4,5-bisphosphate(5-) → 1,2-diacyl-sn-glycerol + H+ + 1D-myo-inositol 1,4,5-trisphosphate(6-) | cytosol | 3.1.4.11 | NP_015055.1 | -
UF01647_C: D-myo-Inositol-1.4.5-trisphosphate 5-phosphohydrolase (3.1.3.56) | water + 1D-myo-inositol 1,4,5-trisphosphate(6-) → 1D-myo-inositol 1,4-bisphosphate(4-) + hydrogenphosphate | cytosol | 3.1.3.56 | - | -
UF01705_C: 1-Phosphatidyl-D-myo-inositol inositolphosphohydrolase (3.1.4.3|3.1.4.11|4.6.1.13) | water + 1-phosphatidyl-1D-myo-inositol(1-) → 1,2-diacyl-sn-glycerol + H+ + 1D-myo-inositol 1-phosphate | cytosol | 3.1.4.3, 3.1.4.11, 4.6.1.13 | NP_015055.1 | -
UF01631_C: 1D-myo-inositol 1-phosphate phosphohydrolase (3.1.3.25) | water + 1D-myo-inositol 1-phosphate → myo-Inositol + hydrogenphosphate | cytosol | 3.1.3.25 | NP_010573.3 or NP_011912.1 | -

Genes: NP_013341.1, NP_009465.2, NP_116674.2, NP_013408.1, NP_010494.1, NP_010573.3, NP_011912.1, NP_014293.1, NP_012644.1, NP_014271.3, NP_015055.1